De Novo Triacylglycerol Biosynthesis TG(16:1(9Z)/18:3(6Z,9Z,12Z)/18:1(11Z)) (SMP0135408)

Organism: Mus musculus
Category: Metabolite Pathway / Metabolic

Reactions among these elements
1. Dihydroxyacetone phosphate + NADH => Glycerol 3-phosphate + NAD; enzyme: Glycerol-3-phosphate dehydrogenase [NAD(+)], cytoplasmic (Gpd1)
2. Palmitoleyl-CoA + Glycerol 3-phosphate => Coenzyme A + LysoPA(16:1(9Z)/0:0); enzyme: Glycerol-3-phosphate acyltransferase (Gpam), glycerol-3-phosphate acyltransferase
3. LysoPA(16:1(9Z)/0:0) + γ-Linolenoyl-CoA => Coenzyme A + PA(16:1(9Z)/18:3(6Z,9Z,12Z)); enzyme: 1-Acyl-sn-glycerol-3-phosphate acyltransferase (Agpat2)
4. PA(16:1(9Z)/18:3(6Z,9Z,12Z)) + Water => DG(16:1(9Z)/18:3(6Z,9Z,12Z)/0:0) + Phosphate; enzyme: Phosphatidate phosphatase (Lpin1)
5. DG(16:1(9Z)/18:3(6Z,9Z,12Z)/0:0) + cis-Vaccenoyl-CoA => TG(16:1(9Z)/18:3(6Z,9Z,12Z)/18:1(11Z)) + Coenzyme A; enzyme: Diacylglycerol O-acyltransferase

Proteins
Glycerol-3-phosphate dehydrogenase [NAD(+)], cytoplasmic (Gpd1, P13707); Glycerol-3-phosphate dehydrogenase [NAD(+)], cytoplasmic (Gpd1, Q5DTS5); Glycerol-3-phosphate acyltransferase; 1-acyl-sn-glycerol-3-phosphate acyltransferase

Genes in the diagram
Gpam, Agpat1, Lpin1, Dgat1

Metabolites
cis-Vaccenoyl-CoA; Coenzyme A; DG(16:1(9Z)/18:3(6Z,9Z,12Z)/0:0); Dihydroxyacetone phosphate; Glycerol 3-phosphate; Hydrogen Ion; LysoPA(16:1(9Z)/0:0); NAD; NADH; PA(16:1(9Z)/18:3(6Z,9Z,12Z)); Palmitoleyl-CoA; Phosphate; TG(16:1(9Z)/18:3(6Z,9Z,12Z)/18:1(11Z)); Water; γ-Linolenoyl-CoA

Description
A triglyceride (TG, triacylglycerol, TAG, or triacylglyceride) is an ester derived from glycerol and three fatty acids. Triglycerides are the main constituents of body fat in humans and other animals, as well as vegetable fat. They are also present in the blood to enable the bidirectional transference of adipose fat and blood glucose from the liver, and are a major component of human skin oils. (Wikipedia) De novo biosynthesis of triglycerides is also known as the phosphatidic acid pathway, and it is mainly associated with the liver and adipose tissue. All membrane-localized enzymes are coloured dark green in the image. First, dihydroxyacetone phosphate (or glycerone phosphate) from glycolysis is used by the cytosolic enzyme glycerol-3-phosphate dehydrogenase [NAD(+)] to synthesize sn-glycerol 3-phosphate. Second, the mitochondrial outer membrane enzyme glycerol-3-phosphate acyltransferase esterifies an acyl-group to the sn-1 position of sn-glycerol 3-phosphate to form 1-acyl-sn-glycerol 3-phosphate (lysophosphatidic acid or LPA). The next three steps are localized to the endoplasmic reticulum membrane. The enzyme 1-acyl-sn-glycerol-3-phosphate acyltransferase converts LPA into phosphatidic acid (1,2-diacyl-sn-glycerol 3-phosphate) by esterifying an acyl-group to the sn-2 position of the glycerol backbone. Next, magnesium-dependent phosphatidate phosphatase catalyzes the conversion of phosphatidic acid into diacylglycerol. Last, the enzyme diacylglycerol O-acyltransferase synthesizes triacylglycerol from diacylglycerol and a fatty acyl-CoA.

References
PMID 3027100, PMID 3755721, PMID 3015943, PMID 1721057, PMID 16682971, PMID 16141072, PMID 9299423, PMID 14656967, PMID 15367102, PMID 11792863, PMID 11138012, PMID 9789033